Cardiolipin Biosynthesis CL(16:1(9Z)/18:1(9Z)/18:2(9Z,12Z)/18:2(9Z,12Z)) (SMP0069164, PW070177)

Organism: Mus musculus
Category: Metabolic

Reactions and transport:
1. NADH + Dihydroxyacetone phosphate + Hydrogen Ion => NAD + Glycerol 3-phosphate; catalyst: Glycerol-3-phosphate dehydrogenase [NAD(+)], cytoplasmic (Gpd1)
2. Palmitoleyl-CoA + Glycerol 3-phosphate => Coenzyme A + LPA(16:1(9Z)/0:0); catalyst: Glycerol-3-phosphate acyltransferase 1, mitochondrial (Gpam)
3. LPA(16:1(9Z)/0:0) + Oleoyl-CoA => PA(16:1(9Z)/18:1(9Z)) + Coenzyme A; catalyst: 1-acyl-sn-glycerol-3-phosphate acyltransferase epsilon (Agpat5)
4. Transport: PA(16:1(9Z)/18:1(9Z)) [Mitochondrial Outer Membrane] => PA(16:1(9Z)/18:1(9Z)) [Mitochondrial Inner Membrane]
5. PA(16:1(9Z)/18:1(9Z)) + Cytidine triphosphate => Pyrophosphate + CDP-DG(16:1(9Z)/18:1(9Z)); catalyst: Phosphatidate cytidylyltransferase 2 (Cds2); EC 2.7.7.41
6. Glycerol 3-phosphate + CDP-DG(16:1(9Z)/18:1(9Z)) => Cytidine monophosphate + PGP(16:1(9Z)/18:1(9Z)); catalyst: CDP-diacylglycerol--glycerol-3-phosphate 3-phosphatidyltransferase, mitochondrial (Pgs1); EC 2.7.8.5
7. Water + PGP(16:1(9Z)/18:1(9Z)) => PG(16:1(9Z)/18:1(9Z)) + Phosphate; catalyst: Phosphatidylglycerophosphatase and protein-tyrosine phosphatase 1 (Ptpmt1)
8. CDP-DG(18:2(9Z,12Z)/18:2(9Z,12Z)) + PG(16:1(9Z)/18:1(9Z)) => Cytidine monophosphate + CL(16:1(9Z)/18:1(9Z)/18:2(9Z,12Z)/18:2(9Z,12Z)); catalyst: Cardiolipin synthase (CMP-forming) (Crls1)

Linked pathways:
Glycolysis via Dihydroxyacetone phosphate

Proteins:
Glycerol-3-phosphate acyltransferase 1, mitochondrial (Gpam, Q61586); Phosphatidylglycerophosphatase and protein-tyrosine phosphatase 1 (Ptpmt1, Q66GT5); CDP-diacylglycerol--glycerol-3-phosphate 3-phosphatidyltransferase, mitochondrial (Pgs1, Q8BHF7); Phosphatidate cytidylyltransferase 2 (Cds2, Q99L43); 1-acyl-sn-glycerol-3-phosphate acyltransferase epsilon (Agpat5, Q9D1E8); Cardiolipin synthase (CMP-forming) (Crls1, Q80ZM8); Glycerol-3-phosphate dehydrogenase [NAD(+)], cytoplasmic (Gpd1, P13707)

Metabolites:
CDP-DG(16:1(9Z)/18:1(9Z)); CDP-DG(18:2(9Z,12Z)/18:2(9Z,12Z)); CL(16:1(9Z)/18:1(9Z)/18:2(9Z,12Z)/18:2(9Z,12Z)); Coenzyme A; Cytidine monophosphate; Cytidine triphosphate; Dihydroxyacetone phosphate; Glycerol 3-phosphate; Hydrogen Ion; LPA(16:1(9Z)/0:0); NAD; NADH; Oleoyl-CoA; PA(16:1(9Z)/18:1(9Z)); PG(16:1(9Z)/18:1(9Z)); PGP(16:1(9Z)/18:1(9Z)); Palmitoleyl-CoA; Phosphate; Pyrophosphate; Water

Summary:
Cardiolipin (CL) is an important component of the inner mitochondrial membrane where it constitutes about 20% of the total lipid composition. It is essential for the optimal function of numerous enzymes that are involved in mitochondrial energy metabolism (Wikipedia). Cardiolipin biosynthesis occurs mainly in the mitochondria, but there also exists an alternative synthesis route for CDP-diacylglycerol that takes place in the endoplasmic reticulum. This second route may supplement this pathway. All membrane-localized enzymes are coloured dark green in the image. First, dihydroxyacetone phosphate (or glycerone phosphate) from glycolysis is used by the cytosolic enzyme glycerol-3-phosphate dehydrogenase [NAD(+)] to synthesize sn-glycerol 3-phosphate. Second, the mitochondrial outer membrane enzyme glycerol-3-phosphate acyltransferase esterifies an acyl-group to the sn-1 position of sn-glycerol 3-phosphate to form 1-acyl-sn-glycerol 3-phosphate (lysophosphatidic acid or LPA). Third, the enzyme 1-acyl-sn-glycerol-3-phosphate acyltransferase converts LPA into phosphatidic acid (PA or 1,2-diacyl-sn-glycerol 3-phosphate) by esterifying an acyl-group to the sn-2 position of the glycerol backbone. PA is then transferred to the inner mitochondrial membrane to continue cardiolipin synthesis. Fourth, magnesium-dependent phosphatidate cytidylyltransferase catalyzes the conversion of PA into CDP-diacylglycerol. Fifth, CDP-diacylglycerol--glycerol-3-phosphate 3-phosphatidyltransferase synthesizes phosphatidylglycerophosphate (PGP). Sixth, phosphatidylglycerophosphatase and protein-tyrosine phosphatase dephosphorylates PGP to form phosphatidylglycerol (PG). Last, cardiolipin synthase catalyzes the synthesis of cardiolipin by transferring a phosphatidyl group from a second CDP-diacylglycerol to PG. It requires a divalent metal cation cofactor.